# De Novo Triacylglycerol Biosynthesis TG(20:0/20:3(5Z,8Z,11Z)/20:3(8Z,11Z,14Z)) (SMP0086355, PW087374)

Organism: Caenorhabditis elegans
Category: Metabolic

## Summary
A triglyceride (TG, triacylglycerol, TAG, or triacylglyceride) is an ester derived from glycerol and three fatty acids. Triglycerides are the main constituents of body fat in humans and other animals, as well as vegetable fat (Wikipedia). De novo biosynthesis of triglycerides is also known as the phosphatidic acid pathway. All membrane-localized enzymes are coloured dark green in the image. First, dihydroxyacetone phosphate (or glycerone phosphate) from glycolysis is used by the cytoplasmic enzyme glycerol-3-phosphate dehydrogenase [NAD(+)] to synthesize sn-glycerol 3-phosphate. Second, the mitochondrial outer membrane enzyme glycerol-3-phosphate acyltransferase esterifies an acyl-group to the sn-1 position of sn-glycerol 3-phosphate to form 1-acyl-sn-glycerol 3-phosphate (lysophosphatidic acid or LPA). The next three steps are localized to the endoplasmic reticulum membrane. The enzyme 1-acyl-sn-glycerol-3-phosphate acyltransferase converts LPA into phosphatidic acid (1,2-diacyl-sn-glycerol 3-phosphate) by esterifying an acyl-group to the sn-2 position of the glycerol backbone. Next, phosphatidate phosphatase catalyzes the conversion of phosphatidic acid into diacylglycerol. Last, the enzyme diacylglycerol O-acyltransferase synthesizes triacylglycerol from diacylglycerol and a fatty acyl-CoA.

## Proteins
Probable glycerol-3-phosphate dehydrogenase 2 (gpdh-2, P34517); O-acyltransferase (mboa-2, Q9NCE1); LiPIN (Mammalian lipodystrophy associated) homolog (lpin-1, Q9XXT5); Putative 1-acyl-sn-glycerol-3-phosphate acyltransferase acl-1 (acl-1, Q93841); Probable glycerol-3-phosphate acyltransferase, mitochondrial (acl-6, Q22949)

## Metabolites
Coenzyme A; DG(20:0/20:3(5Z,8Z,11Z)/0:0); Dihomo-gamma-Linolenoyl-CoA; Dihydroxyacetone phosphate; Eicosanoyl-CoA; Glycerol 3-phosphate; Hydrogen Ion; LPA(20:0/0:0); Meadoyl-CoA; NAD; NADH; PA(20:0/20:3(5Z,8Z,11Z)); Phosphate; TG(20:0/20:3(5Z,8Z,11Z)/20:3(8Z,11Z,14Z)); Water

## Steps
1. NADH + Dihydroxyacetone phosphate + Hydrogen Ion => NAD + Glycerol 3-phosphate; catalysed by Glycerol-3-phosphate dehydrogenase [NAD(+)], cytoplasmic (gpdh-2)
2. Eicosanoyl-CoA + Glycerol 3-phosphate => Coenzyme A + LPA(20:0/0:0); catalysed by Probable glycerol-3-phosphate acyltransferase, mitochondrial (acl-6)
3. Transport: LPA(20:0/0:0) [Mitochondrial Outer Membrane] => LPA(20:0/0:0) [Endoplasmic Reticulum Membrane]
4. LPA(20:0/0:0) + Meadoyl-CoA => Coenzyme A + PA(20:0/20:3(5Z,8Z,11Z)); catalysed by Putative 1-acyl-sn-glycerol-3-phosphate acyltransferase acl-1 (acl-1)
5. PA(20:0/20:3(5Z,8Z,11Z)) + Water => DG(20:0/20:3(5Z,8Z,11Z)/0:0) + Phosphate; catalysed by LiPIN (Mammalian lipodystrophy associated) homolog (lpin-1)
6. DG(20:0/20:3(5Z,8Z,11Z)/0:0) + Dihomo-gamma-Linolenoyl-CoA => Coenzyme A + TG(20:0/20:3(5Z,8Z,11Z)/20:3(8Z,11Z,14Z)); catalysed by O-acyltransferase (mboa-2)

## Linked pathways
Glycolysis via Dihydroxyacetone phosphate